P.put_malonate (SBGlab/introduccion_a_FLYCOP): Sulfur metabolism
Organism: Pseudomonas putida KT2440
7 reactions and 8 genes.
The model file names no subsystems; reactions are grouped by the subsystem or pathway that their identifiers have in BiGG, VMH, KEGG or MetaCyc, so a group may be only a fragment of its pathway.

1. Adenosine 5'-phosphosulfate reductase;, EC 1.8.4.10
   Adenosine 5'-phosphosulfate + Reduced thioredoxin -> AMP + 2 H+ + Sulfite + Oxidized thioredoxin  (cytosol)
   Genes: (PP_2328 and PP_0510) or (PP_2328 and PP_5069) or (PP_2328 and PP_5215)

2. Adenosine 5  phosphosulfate reductase
   Adenosine 5'-phosphosulfate + Glutaredoxin (reduced) -> AMP + 2 H+ + Glutaredoxin (oxidized) + Sulfite  (cytosol)
   Genes: (PP_2328 and PP_5054) or (PP_2328 and PP_2958)

3. FMNH2 dependent monooxygenase  pentanesulfonate
   Reduced FMN + O2 + Pentanesulfonate -> FMN + H+ + H2O + Sulfite + Pentanal  (cytosol)
   Genes: PP_0238

4. FMNH2 dependent dimethylsulfone monooxygenase
   2 Reduced FMN + Dimethyl sulfone + 2 O2 -> 2 FMN + Formaldehyde + H+ + 2 H2O + Methanesulfonate  (cytosol)
   Genes: PP_2765

5. Metanesulfonate reductase  NADPH2, EC 1.8.2.2
   Methanethiol + 3 H2O + 3 NADP+ <-> 4 H+ + Methanesulfonate + 3 NADPH  (cytosol)

6. FMNH2 dependent monooxygenase
   Reduced FMN + O2 + Taurine -> Aminoacetaldehyde + FMN + H+ + H2O + Sulfite  (cytosol)
   Genes: PP_0238

7. Aminoacetaldehyde oxidation
   Aminoacetaldehyde + H2O + NAD+ -> Glycine + 2 H+ + NADH  (cytosol)

Genes: PP_2328, PP_0510, PP_5069, PP_5215, PP_5054, PP_2958, PP_0238, PP_2765